Heme synthesis in Bacteroides uniformis ATCC 8492
Subsystem of Bacteroides uniformis ATCC 8492 (zimmmermann-kogadeeva-group/GEMsembler), a genome-scale metabolic model of Bacteroides uniformis ATCC 8492. It holds 6 reactions.

reaction | equation | compartment | EC | gene rule | PMID
FCLTc: Ferrochelatase, Cytosol | Fe2+ + Protoporphyrin → 2 proton + Protoheme | cytoplasm | - | - | -
G1SAT: glutamate-1-semialdehyde aminotransferase | L-Glutamate 1-semialdehyde ⇌ 5-Amino-4-oxopentanoate | cytoplasm | 5.4.3.8 | - | -
PPBNGS: Porphobilinogen Synthase | 2 5-Amino-4-oxopentanoate → 2 Water + proton + Porphobilinogen | cytoplasm | 4.2.1.24 | - | -
HMBS: Hydroxymethylbilane Synthase | Water + 4 Porphobilinogen → Hydroxymethylbilane + 4 Ammonium | cytoplasm | 2.5.1.61, 4.3.1.8 | - | -
UPP3S: Uroporphyrinogen-Iii Synthase | Hydroxymethylbilane → Water + Uroporphyrinogen III | cytoplasm | 4.2.1.75 | - | -
UPPDC1: Uroporphyrinogen Decarboxylase (Uroporphyrinogen Iii) | 4 proton + Uroporphyrinogen III → 4 carbon dioxide + Coproporphyrinogen III | cytoplasm | 4.1.1.37 | - | -